Efferocytosis - Ochrobactrum sp. BTU1
KEGG pathway occ04148
Organism: Ochrobactrum sp. BTU1 (Prokaryotes > Bacteria > Alphaproteobacteria > Ochrobactrum)
The steps and any description are KEGG's general ones. This genome's genes are matched to them by orthology.
Only part of this genome's gene assignments is listed here.
Class: Cellular Processes > Transport and catabolism

[Genes]
* petA (KMS41_07675): ubiquinol-cytochrome c reductase iron-sulfur subunit [K00411; EC 7.1.1.8]
* rocF (KMS41_07990): arginase [K01476; EC 3.5.3.1]
* KMS41_14295: arginase family protein [K01476; EC 3.5.3.1]
* odc2 (KMS41_12530): ornithine decarboxylase [K01581; EC 4.1.1.17]
